Reactions with no subsystem in an organism or community that the file does not name (part 1 of 3)
Subsystem of Ochrobactrum_A_rhizosphaerae_MAG_01_testmultiplegenomes (TheMEMOLab/SalmonMicrobialGenomeAtlas_SMGA), a genome-scale metabolic model of an organism or community that the file does not name. It holds 270 reactions and 220 genes.

1. polyphosphate kinase (R_rxn00104), EC 2.7.4.1
   ATP + H+ + Diphosphate <=> ADP + Inorganic triphosphate  (cytosol)
   Genes: Ochrobactrum_A_rhizosphaerae_MAG_01__testmultiplegenomes.RAST.CDS.3731

2. adenylate kinase Inorganic triphosphate (R_rxn10052)
   AMP + Inorganic triphosphate <=> ADP + Diphosphate  (cytosol)
   Genes: Ochrobactrum_A_rhizosphaerae_MAG_01__testmultiplegenomes.RAST.CDS.446

3. R_rxn42230, EC 2.5.1.17
   2 ATP + Reduced-Flavoproteins + 2 Cbi(II) <=> 3 H+ + 2 Inorganic triphosphate + 2 Adenosyl cobinamide + Oxidized-Flavoproteins  (cytosol)
   Genes: Ochrobactrum_A_rhizosphaerae_MAG_01__testmultiplegenomes.RAST.CDS.1394 or Ochrobactrum_A_rhizosphaerae_MAG_01__testmultiplegenomes.RAST.CDS.2227

4. D glucose aldose ketose isomerase (R_rxn00223), EC 5.3.1.5
   D-Glucose <=> D-Fructose  (cytosol)
   Genes: Ochrobactrum_A_rhizosphaerae_MAG_01__testmultiplegenomes.RAST.CDS.1794

5. ATP D fructose 6 phosphotransferase (R_rxn00547), EC 2.7.1.1, 2.7.1.4
   ATP + D-Fructose => H+ + ADP + D-Fructose 6-phosphate  (cytosol)
   Genes: Ochrobactrum_A_rhizosphaerae_MAG_01__testmultiplegenomes.RAST.CDS.3714

6. D glucose 6 phosphate aldose ketose isomerase (R_rxn00558), EC 5.3.1.9
   D-Glucose 6-phosphate <=> D-Fructose 6-phosphate  (cytosol)
   Genes: Ochrobactrum_A_rhizosphaerae_MAG_01__testmultiplegenomes.RAST.CDS.3638 or Ochrobactrum_A_rhizosphaerae_MAG_01__testmultiplegenomes.RAST.CDS.2143

7. D mannose 6 phosphate aldose ketose isomerase (R_rxn00559), EC 5.3.1.8
   D-Mannose 6-phosphate <=> D-Fructose 6-phosphate  (cytosol)
   Genes: Ochrobactrum_A_rhizosphaerae_MAG_01__testmultiplegenomes.RAST.CDS.3821

8. Acetamide amidohydrolase (R_rxn00231), EC 3.5.1.4
   H2O + Acetamide => Ammonium + Acetate  (cytosol)
   Genes: Ochrobactrum_A_rhizosphaerae_MAG_01__testmultiplegenomes.RAST.CDS.1065

9. Dihydrolipoamide NAD plus oxidoreductase (R_rxn01241), EC 1.8.1.4
   NAD+ + Dihydrolipoamide <=> H+ + NADH + Lipoamide  (cytosol)
   Genes: Ochrobactrum_A_rhizosphaerae_MAG_01__testmultiplegenomes.RAST.CDS.1470 or Ochrobactrum_A_rhizosphaerae_MAG_01__testmultiplegenomes.RAST.CDS.2479 or Ochrobactrum_A_rhizosphaerae_MAG_01__testmultiplegenomes.RAST.CDS.4041

10. 3 Hydroxy 2 methylpropanoate NAD plus oxidoreductase (R_rxn01480), EC 1.1.1.31
   NAD+ + 3-Hydroxy-2-methylpropanoate <=> H+ + NADH + 2-Methyl-3-oxopropanoate  (cytosol)
   Genes: Ochrobactrum_A_rhizosphaerae_MAG_01__testmultiplegenomes.RAST.CDS.2731 or Ochrobactrum_A_rhizosphaerae_MAG_01__testmultiplegenomes.RAST.CDS.2217

11. 2 Methyl 3 oxopropanoate NAD plus oxidoreductase CoA propanoylating (R_rxn00671), EC 1.2.1.27
   NAD+ + CoA + 2-Methyl-3-oxopropanoate <=> CO2 + NADH + Propanoyl-CoA  (cytosol)
   Genes: Ochrobactrum_A_rhizosphaerae_MAG_01__testmultiplegenomes.RAST.CDS.2385

12. Nomega Nomega dimethyl L arginine dimethylamidohydrolase (R_rxn01819), EC 3.5.3.18
   H2O + dmlarg => L-Citrulline + Dimethylamine  (cytosol)
   Genes: Ochrobactrum_A_rhizosphaerae_MAG_01__testmultiplegenomes.RAST.CDS.1853

13. Branched chain acyl CoA dehydrogenase (R_rxn02270), EC 1.3.99.12
   FADH2 + Trans-2-Methylbut-2-enoyl-CoA => H+ + FAD + 2-Methylbutanoyl-CoA  (cytosol)
   Genes: Ochrobactrum_A_rhizosphaerae_MAG_01__testmultiplegenomes.RAST.CDS.2218

14. S S Butane 2 3 diol NAD plus oxidoreductase (R_rxn02632)
   NAD+ + btd_SS <=> H+ + NADH + actn_S  (cytosol)
   Genes: Ochrobactrum_A_rhizosphaerae_MAG_01__testmultiplegenomes.RAST.CDS.3165

15. O Succinylbenzoyl CoA 1 4 dihydroxy 2 naphthoate lyase (R_rxn02898), EC 4.1.3.36
   O-Succinylbenzoyl-CoA => CoA + 1,4-Dihydroxy-2-naphthoate  (cytosol)
   Genes: unknown gene

16. S 2 Aceto 2 hydroxybutanoate pyruvate lyase carboxylating (R_rxn03194), EC 2.2.1.6
   Hydroxy ethyl Thiamin diphosphate + 2-Oxobutanoate <=> Thiamine diphosphate + (S)-2-Aceto-2-hydroxybutanoate  (cytosol)
   Genes: Ochrobactrum_A_rhizosphaerae_MAG_01__testmultiplegenomes.RAST.CDS.3594 and (Ochrobactrum_A_rhizosphaerae_MAG_01__testmultiplegenomes.RAST.CDS.76 or Ochrobactrum_A_rhizosphaerae_MAG_01__testmultiplegenomes.RAST.CDS.78 or Ochrobactrum_A_rhizosphaerae_MAG_01__testmultiplegenomes.RAST.CDS.3595 or Ochrobactrum_A_rhizosphaerae_MAG_01__testmultiplegenomes.RAST.CDS.77)

17. GramNegativeBiomass auto biomass (bio1)
   40.1102 ATP + 35.5403 H2O + 0.00280616 Thiamine diphosphate + 0.00280616 Putrescine + 0.00280616 Riboflavin + 0.00280616 Fe2+ + 0.00280616 Iron (Fe3+) + 0.00280616 NAD+ + 0.00280616 NADP+ + 0.219088 L-Glutamate + 0.219088 L-Glutamine + 0.00280616 Reduced glutathione + 0.00280616 CoA + 0.0908319 UTP + 0.00280616 FMN + 0.00280616 FAD + 0.00280616 Pyridoxal 5'-phosphate + 0.127801 L-Methionine + 0.00280616 S-Adenosyl-L-methionine + 0.179456 L-Serine + 0.00280616 Protoheme + 0.135407 GTP + 0.200831 L-Aspartate + 0.50987 Glycine + 0.427934 L-Alanine + 0.00280616 UDP-N-acetyl-D-glucosamine + 0.285438 L-Lysine + 0.200831 L-Asparagine + 0.0841036 CTP + 0.00280616 Sulfate + 0.246697 L-Arginine + 0.184355 L-Proline + 0.0472019 L-Tryptophan + 0.154519 L-Phenylalanine + 0.120677 L-Tyrosine + 0.211073 L-Threonine + 0.0761465 L-Cysteine + 0.00280616 5,6,7,8-Tetrahydrofolate + 0.00280616 10-Formyltetrahydrofolate + 0.00280616 5-Methyltetrahydrofolate + 0.00280616 Biotin + 0.375389 L-Leucine + 0.0148987 DATP + 0.0792636 L-Histidine + 0.352233 L-Valine + 0.00280616 Adenosylcobalamin + 0.0171415 DGTP + 0.00280616 Spermidine + 0.0148987 DTTP + 0.241799 L-Isoleucine + 0.0171415 DCTP + 0.00280616 Siroheme + 0.00280616 Co2+ + 0.0250106 Undecaprenyl diphosphate + 0.00280616 Manganese + 0.00280616 Zinc + 0.00280616 Potassium + 0.00280616 ACP + 0.00280616 Calcium + 0.00280616 Copper + 0.00280616 Magnesium + 0.00280616 Chloride + 0.00280616 Ubiquinone-8 + 0.00280616 Menaquinone 8 + 0.00280616 2-Demethylmenaquinone 8 + 0.0250106 Core oligosaccharide lipid A + 0.0311453 Phosphatidylglycerol (dioctadecanoyl, n-C18:0) + 0.0311453 Phosphatidylethanolamine (dioctadecanoyl, n-C18:0) + 0.0250106 PGP + 0.0311453 Cardiolipin (tetraoctadecanoyl, n-C18:0) + proteinsynth + dnarep + rnatrans => 40 H+ + 40 ADP + 39.9972 Phosphate + Biomass: total + 0.484598 Diphosphate + 0.00280616 5,6-Dimethylbenzimidazole + 0.00280616 Cobinamide + 0.00280616 Apoprotein + 0.0250106 PGPm1  (cytosol)

18. Peptidoglycan subunit synthesis (R_rxn10199)
   Undecaprenyl-diphospho-N-acetylmuramoyl-(N-acetylglucosamine)-L-ala-D-glu-meso-2,6-diaminopimeloyl-D-ala-D-ala + PGPm1 <=> Undecaprenyl diphosphate + PGP  (cytosol)
   Genes: Ochrobactrum_A_rhizosphaerae_MAG_01__testmultiplegenomes.RAST.CDS.2279 or Ochrobactrum_A_rhizosphaerae_MAG_01__testmultiplegenomes.RAST.CDS.3712 or Ochrobactrum_A_rhizosphaerae_MAG_01__testmultiplegenomes.RAST.CDS.2944 or Ochrobactrum_A_rhizosphaerae_MAG_01__testmultiplegenomes.RAST.CDS.1139

19. 4a hydroxytetrahydrobiopterin hydro lyase (R_rxn03236), EC 4.2.1.96
   Tetrahydrobiopterin-4a-carbinolamine <=> H2O + 6,7-Dihydrobiopterin  (cytosol)
   Genes: Ochrobactrum_A_rhizosphaerae_MAG_01__testmultiplegenomes.RAST.CDS.1037

20. ATP L selenomethione S adenosyltransferase (R_rxn03264), EC 2.5.1.6
   ATP + H2O + Selenomethionine => H+ + Phosphate + Diphosphate + Se-Adenosylselenomethionine  (cytosol)
   Genes: Ochrobactrum_A_rhizosphaerae_MAG_01__testmultiplegenomes.RAST.CDS.3006

21. Undecaprenyl diphospho N acetylmuramoyl N acetylglucosamine (R_rxn03406), EC 6.3.1.2
   ATP + Ammonium + Undecaprenyl-diphospho-N-acetylmuramoyl-(N-acetylglucosamine)-L-alanyl-D-glutamyl-L-lysyl-D-alanyl-D-alanine => H+ + ADP + Phosphate + Undecaprenyl-diphospho-N-acetylmuramoyl-(N-acetylglucosamine)-L-alanyl-D-glutaminyl-L-lysyl-D-alanyl-D-alanine  (cytosol)
   Genes: Ochrobactrum_A_rhizosphaerae_MAG_01__testmultiplegenomes.RAST.CDS.2659

22. Undecaprenyl diphospho N acetylmuramoyl N acetylglucosamine (R_rxn03409), EC 6.3.1.2
   ATP + Ammonium + Undecaprenyl-diphospho-N-acetylmuramoyl-(N-acetylglucosamine)-L-ala-D-glu-meso-2,6-diaminopimeloyl-D-ala-D-ala => H+ + ADP + Phosphate + Undecaprenyl-diphospho-N-acetylmuramoyl-(N-acetylglucosamine)-L-alanyl-D-glutaminyl-meso-2,6-diaminopimeloyl-D-alanyl-D-alanine  (cytosol)
   Genes: Ochrobactrum_A_rhizosphaerae_MAG_01__testmultiplegenomes.RAST.CDS.2659

23. ATP 5 dehydro 2 deoxy D gluconate 6 phosphotransferase (R_rxn03932)
   ATP + 2-Deoxy-5-keto-D-gluconic acid => H+ + ADP + 2-Deoxy-5-keto-D-gluconic acid 6-phosphate  (cytosol)
   Genes: Ochrobactrum_A_rhizosphaerae_MAG_01__testmultiplegenomes.RAST.CDS.3753

24. nitric oxide NADPH2 oxygen oxidoreductase (R_rxn03990), EC 1.14.12.17
   2 O2 + NADH + 2 Nitric oxide => H+ + NAD+ + 2 Nitrate  (cytosol)
   Genes: Ochrobactrum_A_rhizosphaerae_MAG_01__testmultiplegenomes.RAST.CDS.144

25. nitric oxide NADPH2 oxygen oxidoreductase (R_rxn03991), EC 1.14.12.17
   2 O2 + NADPH + 2 Nitric oxide => H+ + NADP+ + 2 Nitrate  (cytosol)
   Genes: Ochrobactrum_A_rhizosphaerae_MAG_01__testmultiplegenomes.RAST.CDS.144

26. threo 3 hydroxy L aspartate ammonia lyase (R_rxn04011), EC 4.3.1.16
   t3hasp <=> Ammonium + Oxaloacetate  (cytosol)
   Genes: Ochrobactrum_A_rhizosphaerae_MAG_01__testmultiplegenomes.RAST.CDS.3592

27. S adenosyl L methionine E prop 1 ene 1 2 3 tricarboxylate 2 O methyltransferase (R_rxn04016), EC 2.1.1.144
   S-Adenosyl-L-methionine + Trans-Aconitate <=> S-Adenosyl-L-homocysteine + E-3-carboxy-2-pentenedioate 6-methyl ester  (cytosol)
   Genes: Ochrobactrum_A_rhizosphaerae_MAG_01__testmultiplegenomes.RAST.CDS.3929

28. R06063 (R_rxn04132)
   H2O + 5-Hydroxyisourate => H+ + CO2 + alltn_R  (cytosol)
   Genes: unknown gene

29. R06064 (R_rxn04133)
   H2O + 5-Hydroxyisourate => H+ + CO2 + Allantoin  (cytosol)
   Genes: unknown gene

30. Allantoin amidohydrolase (R_rxn01748), EC 3.5.2.5
   H2O + Allantoin <=> Allantoate  (cytosol)
   Genes: Ochrobactrum_A_rhizosphaerae_MAG_01__testmultiplegenomes.RAST.CDS.152

31. menaquinone biosynthesis protein related (R_rxn04675), EC 2.5.1.64, 4.1.1.71, 4.1.3.-
   H+ + 2-Oxoglutarate + Isochorismate => CO2 + Pyruvate + 2-Succinyl-6-hydroxy-2,4-cyclohexadiene-1-carboxylate  (cytosol)
   Genes: unknown gene

32. CTP pyruvate 2 O phosphotransferase (R_rxn00411), EC 2.7.1.40
   Pyruvate + CTP => H+ + Phosphoenolpyruvate + CDP  (cytosol)
   Genes: Ochrobactrum_A_rhizosphaerae_MAG_01__testmultiplegenomes.RAST.CDS.742 or Ochrobactrum_A_rhizosphaerae_MAG_01__testmultiplegenomes.RAST.CDS.193

33. UTP pyruvate 2 O phosphotransferase (R_rxn00460), EC 2.7.1.40
   Pyruvate + UTP => H+ + UDP + Phosphoenolpyruvate  (cytosol)
   Genes: Ochrobactrum_A_rhizosphaerae_MAG_01__testmultiplegenomes.RAST.CDS.742 or Ochrobactrum_A_rhizosphaerae_MAG_01__testmultiplegenomes.RAST.CDS.193

34. FACOAL140ISO (R_rxn05247), EC 6.2.1.3
   ATP + CoA + Fatty acid (Iso-C14:0) => Diphosphate + AMP + itdcoa  (cytosol)
   Genes: Ochrobactrum_A_rhizosphaerae_MAG_01__testmultiplegenomes.RAST.CDS.2146 or Ochrobactrum_A_rhizosphaerae_MAG_01__testmultiplegenomes.RAST.CDS.1157 or Ochrobactrum_A_rhizosphaerae_MAG_01__testmultiplegenomes.RAST.CDS.3286

35. FACOAL150anteiso (R_rxn05248), EC 6.2.1.3
   ATP + CoA + Fatty acid (Anteiso-C15:0) => Diphosphate + AMP + aipdcoa  (cytosol)
   Genes: Ochrobactrum_A_rhizosphaerae_MAG_01__testmultiplegenomes.RAST.CDS.3286 or Ochrobactrum_A_rhizosphaerae_MAG_01__testmultiplegenomes.RAST.CDS.1157 or Ochrobactrum_A_rhizosphaerae_MAG_01__testmultiplegenomes.RAST.CDS.2146

36. FACOAL150ISO (R_rxn05249), EC 6.2.1.3
   ATP + CoA + Fatty acid (Iso-C15:0) => Diphosphate + AMP + ipdcoa  (cytosol)
   Genes: Ochrobactrum_A_rhizosphaerae_MAG_01__testmultiplegenomes.RAST.CDS.1157 or Ochrobactrum_A_rhizosphaerae_MAG_01__testmultiplegenomes.RAST.CDS.3286 or Ochrobactrum_A_rhizosphaerae_MAG_01__testmultiplegenomes.RAST.CDS.2146

37. FACOAL160ISO (R_rxn05250), EC 6.2.1.3
   ATP + CoA + Fatty acid (iso-C16:0) => Diphosphate + AMP + ihdcoa  (cytosol)
   Genes: Ochrobactrum_A_rhizosphaerae_MAG_01__testmultiplegenomes.RAST.CDS.2146 or Ochrobactrum_A_rhizosphaerae_MAG_01__testmultiplegenomes.RAST.CDS.1157 or Ochrobactrum_A_rhizosphaerae_MAG_01__testmultiplegenomes.RAST.CDS.3286

38. FACOAL170anteiso (R_rxn05251), EC 6.2.1.3
   ATP + CoA + Fatty acid (Anteiso-C17:0) => Diphosphate + AMP + aihpdcoa  (cytosol)
   Genes: Ochrobactrum_A_rhizosphaerae_MAG_01__testmultiplegenomes.RAST.CDS.3286 or Ochrobactrum_A_rhizosphaerae_MAG_01__testmultiplegenomes.RAST.CDS.1157 or Ochrobactrum_A_rhizosphaerae_MAG_01__testmultiplegenomes.RAST.CDS.2146

39. FACOAL170ISO (R_rxn05252), EC 6.2.1.3
   ATP + CoA + Fatty acid (Iso-C17:0) => Diphosphate + AMP + ihpdcoa  (cytosol)
   Genes: Ochrobactrum_A_rhizosphaerae_MAG_01__testmultiplegenomes.RAST.CDS.1157 or Ochrobactrum_A_rhizosphaerae_MAG_01__testmultiplegenomes.RAST.CDS.3286 or Ochrobactrum_A_rhizosphaerae_MAG_01__testmultiplegenomes.RAST.CDS.2146

40. 4 methyl 3 hydroxy hexanoyl ACP hydro lyase (R_rxn05361), EC 4.2.1.0
   4-methyl-3-hydroxy-hexanoyl-ACP <=> H2O + 4mthex2eACP  (cytosol)
   Genes: Ochrobactrum_A_rhizosphaerae_MAG_01__testmultiplegenomes.RAST.CDS.2984 or Ochrobactrum_A_rhizosphaerae_MAG_01__testmultiplegenomes.RAST.CDS.567

41. 4 methyl trans hex 2 enoyl ACP NAD plus oxidoreductase A specific (R_rxn05433), EC 1.3.1.0
   H+ + NADH + 4mthex2eACP => NAD+ + 4mhexACP  (cytosol)
   Genes: Ochrobactrum_A_rhizosphaerae_MAG_01__testmultiplegenomes.RAST.CDS.569

42. 6 methyl 3 hydroxy octanoyl ACP hydro lyase (R_rxn05365), EC 4.2.1.0
   6m3hocACP <=> H2O + 6mtoct2eACP  (cytosol)
   Genes: Ochrobactrum_A_rhizosphaerae_MAG_01__testmultiplegenomes.RAST.CDS.567

43. 6 methyl trans oct 2 enoyl ACP NAD plus oxidoreductase A specific (R_rxn05434), EC 1.3.1.0
   H+ + NADH + 6mtoct2eACP => NAD+ + 6mocACP  (cytosol)
   Genes: Ochrobactrum_A_rhizosphaerae_MAG_01__testmultiplegenomes.RAST.CDS.569

44. 8 methyl 3 hydroxy decanoyl ACP hydro lyase (R_rxn05369), EC 4.2.1.0
   8m3hdcaACP <=> H2O + 8mtdec2eACP  (cytosol)
   Genes: Ochrobactrum_A_rhizosphaerae_MAG_01__testmultiplegenomes.RAST.CDS.567

45. 8 methyl trans dec 2 enoyl ACP NAD plus oxidoreductase A specific (R_rxn05435), EC 1.3.1.0
   H+ + NADH + 8mtdec2eACP => NAD+ + 8mdcaACP  (cytosol)
   Genes: Ochrobactrum_A_rhizosphaerae_MAG_01__testmultiplegenomes.RAST.CDS.569

46. 10 methyl 3 hydroxy dodecanoyl ACP hydro lyase (R_rxn05373), EC 4.2.1.0
   10m3hddcaACP <=> H2O + 10mtddec2eACP  (cytosol)
   Genes: Ochrobactrum_A_rhizosphaerae_MAG_01__testmultiplegenomes.RAST.CDS.2984 or Ochrobactrum_A_rhizosphaerae_MAG_01__testmultiplegenomes.RAST.CDS.567

47. 10 methyl trans dodec 2 enoyl ACP NAD plus oxidoreductase A specific (R_rxn05436), EC 1.3.1.0
   H+ + NADH + 10mtddec2eACP => NAD+ + 10mddcaACP  (cytosol)
   Genes: Ochrobactrum_A_rhizosphaerae_MAG_01__testmultiplegenomes.RAST.CDS.569

48. 12 methyl 3 hydroxy tetra decanoyl ACP hydro lyase (R_rxn05377), EC 4.2.1.0
   12m3hmyrsACP <=> H2O + 12mtmrs2eACP  (cytosol)
   Genes: Ochrobactrum_A_rhizosphaerae_MAG_01__testmultiplegenomes.RAST.CDS.567

49. 12 methyl trans tetra dec 2 enoyl ACP NAD plus oxidoreductase A specific (R_rxn05437), EC 1.3.1.0
   H+ + NADH + 12mtmrs2eACP => NAD+ + 12mmyrsACP  (cytosol)
   Genes: Ochrobactrum_A_rhizosphaerae_MAG_01__testmultiplegenomes.RAST.CDS.569

50. 14 methyl 3 hydroxy hexa decanoyl ACP hydro lyase (R_rxn05381), EC 4.2.1.0
   14m3hpalmACP <=> H2O + 14mtpalm2eACP  (cytosol)
   Genes: Ochrobactrum_A_rhizosphaerae_MAG_01__testmultiplegenomes.RAST.CDS.2984 or Ochrobactrum_A_rhizosphaerae_MAG_01__testmultiplegenomes.RAST.CDS.567

51. 14 methyl trans hexa dec 2 enoyl ACP NAD plus oxidoreductase A specific (R_rxn05438), EC 1.3.1.0
   H+ + NADH + 14mtpalm2eACP => NAD+ + 14mpalmACP  (cytosol)
   Genes: Ochrobactrum_A_rhizosphaerae_MAG_01__testmultiplegenomes.RAST.CDS.569

52. 5 methyl 3 hydroxy hexanoyl ACP hydro lyase (R_rxn05386), EC 4.2.1.0
   5m3hhexACP <=> H2O + 5mthex2eACP  (cytosol)
   Genes: Ochrobactrum_A_rhizosphaerae_MAG_01__testmultiplegenomes.RAST.CDS.2984 or Ochrobactrum_A_rhizosphaerae_MAG_01__testmultiplegenomes.RAST.CDS.567

53. 5 methyl trans hex 2 enoyl ACP NAD plus oxidoreductase A specific (R_rxn05439), EC 1.3.1.0
   H+ + NADH + 5mthex2eACP => NAD+ + 5mhexACP  (cytosol)
   Genes: Ochrobactrum_A_rhizosphaerae_MAG_01__testmultiplegenomes.RAST.CDS.569

54. 7 methyl 3 hydroxy octanoyl ACP hydro lyase (R_rxn05390), EC 4.2.1.0
   7m3hocACP <=> H2O + 7mtoct2eACP  (cytosol)
   Genes: Ochrobactrum_A_rhizosphaerae_MAG_01__testmultiplegenomes.RAST.CDS.2984 or Ochrobactrum_A_rhizosphaerae_MAG_01__testmultiplegenomes.RAST.CDS.567

55. 7 methyl trans oct 2 enoyl ACP NAD plus oxidoreductase A specific (R_rxn05440), EC 1.3.1.0
   H+ + NADH + 7mtoct2eACP => NAD+ + 7mocACP  (cytosol)
   Genes: Ochrobactrum_A_rhizosphaerae_MAG_01__testmultiplegenomes.RAST.CDS.569

56. 9 methyl 3 hydroxy decanoyl ACP hydro lyase (R_rxn05394), EC 4.2.1.0
   9m3hdcaACP <=> H2O + 9mtdec2eACP  (cytosol)
   Genes: Ochrobactrum_A_rhizosphaerae_MAG_01__testmultiplegenomes.RAST.CDS.567

57. 9 methyl trans dec 2 enoyl ACP NAD plus oxidoreductase A specific (R_rxn05441), EC 1.3.1.0
   H+ + NADH + 9mtdec2eACP => NAD+ + 9mdcaACP  (cytosol)
   Genes: Ochrobactrum_A_rhizosphaerae_MAG_01__testmultiplegenomes.RAST.CDS.569

58. 11 methyl 3 hydroxy dodecanoyl ACP hydro lyase (R_rxn05398), EC 4.2.1.0
   11m3hddcaACP <=> H2O + 11mtddec2eACP  (cytosol)
   Genes: Ochrobactrum_A_rhizosphaerae_MAG_01__testmultiplegenomes.RAST.CDS.567 or Ochrobactrum_A_rhizosphaerae_MAG_01__testmultiplegenomes.RAST.CDS.2984

59. 11 methyl trans dodec 2 enoyl ACP NAD plus oxidoreductase A specific (R_rxn05442), EC 1.3.1.0
   H+ + NADH + 11mtddec2eACP => NAD+ + 11mddcaACP  (cytosol)
   Genes: Ochrobactrum_A_rhizosphaerae_MAG_01__testmultiplegenomes.RAST.CDS.569

60. 13 methyl 3 hydroxy tetra decanoyl ACP hydro lyase (R_rxn05402), EC 4.2.1.0
   13m3hmyrsACP <=> H2O + 13mtmrs2eACP  (cytosol)
   Genes: Ochrobactrum_A_rhizosphaerae_MAG_01__testmultiplegenomes.RAST.CDS.567

61. 13 methyl trans tetra dec 2 enoyl ACP NAD plus oxidoreductase A specific (R_rxn05443), EC 1.3.1.0
   H+ + NADH + 13mtmrs2eACP => NAD+ + 13mmyrsACP  (cytosol)
   Genes: Ochrobactrum_A_rhizosphaerae_MAG_01__testmultiplegenomes.RAST.CDS.569

62. 15 methyl 3 hydroxy hexa decanoyl ACP hydro lyase (R_rxn05406), EC 4.2.1.0
   15m3hpalmACP <=> H2O + 15mtpalm2eACP  (cytosol)
   Genes: Ochrobactrum_A_rhizosphaerae_MAG_01__testmultiplegenomes.RAST.CDS.567 or Ochrobactrum_A_rhizosphaerae_MAG_01__testmultiplegenomes.RAST.CDS.2984

63. 15 methyl trans hexa dec 2 enoyl ACP NAD plus oxidoreductase A specific (R_rxn05444), EC 1.3.1.0
   H+ + NADH + 15mtpalm2eACP => NAD+ + 15mpalmACP  (cytosol)
   Genes: Ochrobactrum_A_rhizosphaerae_MAG_01__testmultiplegenomes.RAST.CDS.569

64. 4 methyl trans pent 2 enoyl ACP NAD plus oxidoreductase A specific (R_rxn05445), EC 1.3.1.0
   H+ + NADH + 4mtpent2eACP => NAD+ + 4mpentACP  (cytosol)
   Genes: Ochrobactrum_A_rhizosphaerae_MAG_01__testmultiplegenomes.RAST.CDS.569

65. 6 methyl trans hept 2 enoyl ACP NAD plus oxidoreductase A specific (R_rxn05446), EC 1.3.1.0
   H+ + NADH + 6mthept2eACP => NAD+ + 6mheptACP  (cytosol)
   Genes: Ochrobactrum_A_rhizosphaerae_MAG_01__testmultiplegenomes.RAST.CDS.569

66. 8 methyl trans non 2 enoyl ACP NAD plus oxidoreductase A specific (R_rxn05447), EC 1.3.1.0
   H+ + NADH + 8mtnon2eACP => NAD+ + 8mnonACP  (cytosol)
   Genes: Ochrobactrum_A_rhizosphaerae_MAG_01__testmultiplegenomes.RAST.CDS.569

67. 10 methyl trans undec 2 enoyl ACP NAD plus oxidoreductase A specific (R_rxn05448), EC 1.3.1.0
   H+ + NADH + 10mtundec2eACP => NAD+ + 10mundecACP  (cytosol)
   Genes: Ochrobactrum_A_rhizosphaerae_MAG_01__testmultiplegenomes.RAST.CDS.569

68. 12 methyl trans tridec 2 enoyl ACP NAD plus oxidoreductase A specific (R_rxn05449), EC 1.3.1.0
   H+ + NADH + 12mttritec2eACP => NAD+ + 12mtridecACP  (cytosol)
   Genes: Ochrobactrum_A_rhizosphaerae_MAG_01__testmultiplegenomes.RAST.CDS.569

69. 14 methyl trans pentadec 2 enoyl ACP NAD plus oxidoreductase A specific (R_rxn05450), EC 1.3.1.0
   H+ + NADH + 14mtpentdec2eACP => NAD+ + 14mpentdecACP  (cytosol)
   Genes: Ochrobactrum_A_rhizosphaerae_MAG_01__testmultiplegenomes.RAST.CDS.569

70. 3 Oxooctodecanoyl ACP malonyl acyl carrier protein C acyltransferase decarboxylating (R_rxn05460), EC 2.3.1.0
   Palmitoyl-ACP (n-C16:0ACP) + Malonyl-[acyl-carrier protein] => CO2 + ACP + 3ooctdecACP  (cytosol)
   Genes: Ochrobactrum_A_rhizosphaerae_MAG_01__testmultiplegenomes.RAST.CDS.3348 or Ochrobactrum_A_rhizosphaerae_MAG_01__testmultiplegenomes.RAST.CDS.568 or Ochrobactrum_A_rhizosphaerae_MAG_01__testmultiplegenomes.RAST.CDS.3349

71. acyl acyl carrier protein synthetase n C14 1 (R_rxn08015), EC 6.2.1.20
   ATP + ACP + Tetradecenoate (n-C14:1) => 2 H+ + Diphosphate + AMP + Cis-tetradec-7-enoyl-[acyl-carrier protein] (n-C14:1)  (cytosol)
   Genes: Ochrobactrum_A_rhizosphaerae_MAG_01__testmultiplegenomes.RAST.CDS.3347

72. glycerol 3 phosphate acyltransferase C14 1 (R_rxn08548), EC 2.3.1.15
   2 H+ + Glycerol 3-phosphate + Cis-tetradec-7-enoyl-[acyl-carrier protein] (n-C14:1) => ACP + 1-tetradec-7-enoyl-sn-glycerol 3-phosphate  (cytosol)
   Genes: Ochrobactrum_A_rhizosphaerae_MAG_01__testmultiplegenomes.RAST.CDS.3347

73. Lysophospholipase L1 2 acylglycerophosphotidate n C14 1 periplasm (R_rxn08798), EC 3.1.1.5
   H2O + 1-tetradec-7-enoyl-sn-glycerol 3-phosphate => 2 H+ + Glycerol 3-phosphate + Tetradecenoate (n-C14:1)  (cytosol)
   Genes: Ochrobactrum_A_rhizosphaerae_MAG_01__testmultiplegenomes.RAST.CDS.3931 or (Ochrobactrum_A_rhizosphaerae_MAG_01__testmultiplegenomes.RAST.CDS.184 or Ochrobactrum_A_rhizosphaerae_MAG_01__testmultiplegenomes.RAST.CDS.995)

74. glycerol 3 phosphate acyltransferase C12 0 (R_rxn08546), EC 2.3.1.15
   Glycerol 3-phosphate + Dodecanoyl-ACP (n-C12:0ACP) => ACP + 1-dodecanoyl-sn-glycerol 3-phosphate  (cytosol)
   Genes: Ochrobactrum_A_rhizosphaerae_MAG_01__testmultiplegenomes.RAST.CDS.3347

75. Lysophospholipase L1 2 acylglycerophosphotidate n C12 0 periplasm (R_rxn08796), EC 3.1.1.5
   H2O + 1-dodecanoyl-sn-glycerol 3-phosphate <=> H+ + Glycerol 3-phosphate + Dodecanoate (n-C12:0)  (cytosol)
   Genes: Ochrobactrum_A_rhizosphaerae_MAG_01__testmultiplegenomes.RAST.CDS.3931 or (Ochrobactrum_A_rhizosphaerae_MAG_01__testmultiplegenomes.RAST.CDS.184 or Ochrobactrum_A_rhizosphaerae_MAG_01__testmultiplegenomes.RAST.CDS.995)

76. laurate acyl carrier protein ligase (R_rxn08020), EC 6.2.1.20
   ATP + ACP + Dodecanoate (n-C12:0) => H+ + Diphosphate + AMP + Dodecanoyl-ACP (n-C12:0ACP)  (cytosol)
   Genes: Ochrobactrum_A_rhizosphaerae_MAG_01__testmultiplegenomes.RAST.CDS.3347

77. Lysophospholipase L1 2 acylglycerophosphoethanolamine n C12 0 periplasm (R_rxn08803), EC 3.1.1.5
   H2O + 1-Acyl-sn-glycero-3-phosphoethanolamine (n-C12:0) <=> H+ + Sn-Glycero-3-phosphoethanolamine + Dodecanoate (n-C12:0)  (cytosol)
   Genes: Ochrobactrum_A_rhizosphaerae_MAG_01__testmultiplegenomes.RAST.CDS.3931 or (Ochrobactrum_A_rhizosphaerae_MAG_01__testmultiplegenomes.RAST.CDS.995 or Ochrobactrum_A_rhizosphaerae_MAG_01__testmultiplegenomes.RAST.CDS.184)

78. Lysophospholipase L1 2 acylglycerophosphoglycerol n C12 0 periplasm (R_rxn08810), EC 3.1.1.5
   H2O + 1-Acyl-sn-glycero-3-phosphoglycerol (n-C12:0) <=> H+ + Dodecanoate (n-C12:0) + Glycerophosphoglycerol  (cytosol)
   Genes: Ochrobactrum_A_rhizosphaerae_MAG_01__testmultiplegenomes.RAST.CDS.3931 or (Ochrobactrum_A_rhizosphaerae_MAG_01__testmultiplegenomes.RAST.CDS.184 or Ochrobactrum_A_rhizosphaerae_MAG_01__testmultiplegenomes.RAST.CDS.995)

79. Lysophospholipase L2 2 acylglycerophosphotidate n C12 0 (R_rxn08817), EC 3.1.1.5
   H2O + 2-dodecanoyl-sn-glycerol 3-phosphate <=> 2 H+ + Glycerol 3-phosphate + Dodecanoate (n-C12:0)  (cytosol)
   Genes: Ochrobactrum_A_rhizosphaerae_MAG_01__testmultiplegenomes.RAST.CDS.3931 or (Ochrobactrum_A_rhizosphaerae_MAG_01__testmultiplegenomes.RAST.CDS.184 or Ochrobactrum_A_rhizosphaerae_MAG_01__testmultiplegenomes.RAST.CDS.995)

80. Lysophospholipase L2 2 acylglycerophosphoethanolamine n C12 0 (R_rxn08838), EC 3.1.1.5
   H2O + 2-Acyl-sn-glycero-3-phosphoethanolamine (n-C12:0) <=> H+ + Sn-Glycero-3-phosphoethanolamine + Dodecanoate (n-C12:0)  (cytosol)
   Genes: Ochrobactrum_A_rhizosphaerae_MAG_01__testmultiplegenomes.RAST.CDS.3931 or (Ochrobactrum_A_rhizosphaerae_MAG_01__testmultiplegenomes.RAST.CDS.995 or Ochrobactrum_A_rhizosphaerae_MAG_01__testmultiplegenomes.RAST.CDS.184)

81. Lysophospholipase L2 2 acylglycerophosphoglycerol n C12 0 (R_rxn08845), EC 3.1.1.5
   H2O + 2-Acyl-sn-glycero-3-phosphoglycerol (n-C12:0) <=> H+ + Dodecanoate (n-C12:0) + Glycerophosphoglycerol  (cytosol)
   Genes: Ochrobactrum_A_rhizosphaerae_MAG_01__testmultiplegenomes.RAST.CDS.3931 or (Ochrobactrum_A_rhizosphaerae_MAG_01__testmultiplegenomes.RAST.CDS.995 or Ochrobactrum_A_rhizosphaerae_MAG_01__testmultiplegenomes.RAST.CDS.184)

82. Glycerophosphodiester phosphodiesterase (R_rxn08669), EC 3.1.4.46
   H2O + Glycerophosphoglycerol => H+ + Glycerol 3-phosphate + Glycerol  (cytosol)
   Genes: Ochrobactrum_A_rhizosphaerae_MAG_01__testmultiplegenomes.RAST.CDS.885 or Ochrobactrum_A_rhizosphaerae_MAG_01__testmultiplegenomes.RAST.CDS.1824 or Ochrobactrum_A_rhizosphaerae_MAG_01__testmultiplegenomes.RAST.CDS.3488

83. glycerol 3 phosphate acyltransferase C16 0 (R_rxn08549), EC 2.3.1.15
   2 H+ + Glycerol 3-phosphate + Palmitoyl-ACP (n-C16:0ACP) => ACP + 1-hexadecanoyl-sn-glycerol 3-phosphate  (cytosol)
   Genes: Ochrobactrum_A_rhizosphaerae_MAG_01__testmultiplegenomes.RAST.CDS.3347

84. Lysophospholipase L1 2 acylglycerophosphotidate n C16 0 periplasm (R_rxn08799), EC 3.1.1.5
   H2O + 1-hexadecanoyl-sn-glycerol 3-phosphate <=> 2 H+ + Glycerol 3-phosphate + Hexadecanoate (n-C16:0)  (cytosol)
   Genes: Ochrobactrum_A_rhizosphaerae_MAG_01__testmultiplegenomes.RAST.CDS.3931 or (Ochrobactrum_A_rhizosphaerae_MAG_01__testmultiplegenomes.RAST.CDS.995 or Ochrobactrum_A_rhizosphaerae_MAG_01__testmultiplegenomes.RAST.CDS.184)

85. glycerol 3 phosphate dehydrogenase menaquinone 8 (R_rxn08557), EC 1.1.99.5
   Glycerol 3-phosphate + Menaquinone 8 => Dihydroxyacetone phosphate + Menaquinol 8  (cytosol)
   Genes: Ochrobactrum_A_rhizosphaerae_MAG_01__testmultiplegenomes.RAST.CDS.2712

86. Glycerone phosphate phosphohydrolase (R_rxn00743), EC 3.1.3.1, 3.1.3.2
   H2O + Dihydroxyacetone phosphate => Phosphate + Dihydroxyacetone  (cytosol)
   Genes: Ochrobactrum_A_rhizosphaerae_MAG_01__testmultiplegenomes.RAST.CDS.196 or Ochrobactrum_A_rhizosphaerae_MAG_01__testmultiplegenomes.RAST.CDS.1826

87. Dimethyl sulfoxide reductase Menaquinol 8 (R_rxn08354)
   Menaquinol 8 + Dimethyl sulfoxide <=> H2O + Menaquinone 8 + Dimethyl sulfide  (cytosol)
   Genes: Ochrobactrum_A_rhizosphaerae_MAG_01__testmultiplegenomes.RAST.CDS.495 or Ochrobactrum_A_rhizosphaerae_MAG_01__testmultiplegenomes.RAST.CDS.496

88. Dimethyl sulfoxide reductase Demethylmenaquinol 8 (R_rxn08356)
   2-Demethylmenaquinol 8 + Dimethyl sulfoxide <=> H2O + Dimethyl sulfide + 2-Demethylmenaquinone 8  (cytosol)
   Genes: Ochrobactrum_A_rhizosphaerae_MAG_01__testmultiplegenomes.RAST.CDS.495 or Ochrobactrum_A_rhizosphaerae_MAG_01__testmultiplegenomes.RAST.CDS.496

89. fumarate reductase (R_rxn08528), EC 1.3.99.1
   Fumarate + 2-Demethylmenaquinol 8 <=> Succinate + 2-Demethylmenaquinone 8  (cytosol)
   Genes: Ochrobactrum_A_rhizosphaerae_MAG_01__testmultiplegenomes.RAST.CDS.1455 and Ochrobactrum_A_rhizosphaerae_MAG_01__testmultiplegenomes.RAST.CDS.1456

90. Glycolate oxidase (R_rxn08657)
   Glycolate + 2-Demethylmenaquinone 8 => Glyoxylate + 2-Demethylmenaquinol 8  (cytosol)
   Genes: Ochrobactrum_A_rhizosphaerae_MAG_01__testmultiplegenomes.RAST.CDS.1663 and Ochrobactrum_A_rhizosphaerae_MAG_01__testmultiplegenomes.RAST.CDS.1664 and Ochrobactrum_A_rhizosphaerae_MAG_01__testmultiplegenomes.RAST.CDS.1662

91. Trimethylamine N oxide reductase demethylmenaquinol 8 (R_rxn09315)
   H+ + 2-Demethylmenaquinol 8 + Trimethylamine N-oxide <=> H2O + 2-Demethylmenaquinone 8 + Trimethylamine  (cytosol)
   Genes: Ochrobactrum_A_rhizosphaerae_MAG_01__testmultiplegenomes.RAST.CDS.495 or Ochrobactrum_A_rhizosphaerae_MAG_01__testmultiplegenomes.RAST.CDS.496

92. quinone reductase (R_rxn08976), EC 1.6.5.2, 1.6.5.3
   H+ + NADH + 2-Demethylmenaquinone 8 => NAD+ + 2-Demethylmenaquinol 8  (cytosol)
   Genes: Ochrobactrum_A_rhizosphaerae_MAG_01__testmultiplegenomes.RAST.CDS.4073 or Ochrobactrum_A_rhizosphaerae_MAG_01__testmultiplegenomes.RAST.CDS.460

93. S adenosylmethione 2 demethylmenaquinone methyltransferase (R_rxn10094)
   S-Adenosyl-L-methionine + 2-Demethylmenaquinone 8 => H+ + S-Adenosyl-L-homocysteine + Menaquinone 8  (cytosol)
   Genes: unknown gene

94. dihydroorotic acid menaquinone 8 (R_rxn08336), EC 1.3.3.1
   dhor_S + Menaquinone 8 => Orotate + Menaquinol 8  (cytosol)
   Genes: Ochrobactrum_A_rhizosphaerae_MAG_01__testmultiplegenomes.RAST.CDS.810

95. fumarate reductase (R_rxn08527), EC 1.3.99.1
   Fumarate + Menaquinol 8 <=> Succinate + Menaquinone 8  (cytosol)
   Genes: Ochrobactrum_A_rhizosphaerae_MAG_01__testmultiplegenomes.RAST.CDS.1456 and Ochrobactrum_A_rhizosphaerae_MAG_01__testmultiplegenomes.RAST.CDS.1455

96. Glycolate oxidase (R_rxn08656)
   Glycolate + Menaquinone 8 => Glyoxylate + Menaquinol 8  (cytosol)
   Genes: Ochrobactrum_A_rhizosphaerae_MAG_01__testmultiplegenomes.RAST.CDS.1663 and Ochrobactrum_A_rhizosphaerae_MAG_01__testmultiplegenomes.RAST.CDS.1664 and Ochrobactrum_A_rhizosphaerae_MAG_01__testmultiplegenomes.RAST.CDS.1662

97. aldehyde dehydrogenase glyoxylate NAD (R_rxn05734)
   H2O + Glyoxylate + NAD+ <=> 2 H+ + NADH + Oxalate  (cytosol)
   Genes: Ochrobactrum_A_rhizosphaerae_MAG_01__testmultiplegenomes.RAST.CDS.269 or Ochrobactrum_A_rhizosphaerae_MAG_01__testmultiplegenomes.RAST.CDS.4109 or Ochrobactrum_A_rhizosphaerae_MAG_01__testmultiplegenomes.RAST.CDS.2794 or Ochrobactrum_A_rhizosphaerae_MAG_01__testmultiplegenomes.RAST.CDS.679 or Ochrobactrum_A_rhizosphaerae_MAG_01__testmultiplegenomes.RAST.CDS.2714

98. RXN 13329c (R_rxn23589)
   Glyoxylate + Ammonium => H2O + imogly  (cytosol)
   Genes: unknown gene

99. L Lactate dehydrogenase menaquinone (R_rxn08793), EC 1.1.2.3
   L-Lactate + Menaquinone 8 => Pyruvate + Menaquinol 8  (cytosol)
   Genes: Ochrobactrum_A_rhizosphaerae_MAG_01__testmultiplegenomes.RAST.CDS.2506

100. NADH dehydrogenase menaquinone 8 0 protons (R_rxn08971), EC 1.6.5.3
   H+ + NADH + Menaquinone 8 => NAD+ + Menaquinol 8  (cytosol)
   Genes: Ochrobactrum_A_rhizosphaerae_MAG_01__testmultiplegenomes.RAST.CDS.460 or Ochrobactrum_A_rhizosphaerae_MAG_01__testmultiplegenomes.RAST.CDS.4073

101. R02508 (R_rxn01816), EC 2.5.1.48
   H+ + Succinate + L-Cystathionine <=> L-Cysteine + O-Succinyl-L-homoserine  (cytosol)
   Genes: Ochrobactrum_A_rhizosphaerae_MAG_01__testmultiplegenomes.RAST.CDS.2128

102. Gly Cys aminopeptidase (R_rxn12844), EC 3.4.11.2
   H2O + glycys <=> Glycine + L-Cysteine  (cytosol)
   Genes: (Ochrobactrum_A_rhizosphaerae_MAG_01__testmultiplegenomes.RAST.CDS.2260 or Ochrobactrum_A_rhizosphaerae_MAG_01__testmultiplegenomes.RAST.CDS.1027 or Ochrobactrum_A_rhizosphaerae_MAG_01__testmultiplegenomes.RAST.CDS.465) or Ochrobactrum_A_rhizosphaerae_MAG_01__testmultiplegenomes.RAST.CDS.1106 or Ochrobactrum_A_rhizosphaerae_MAG_01__testmultiplegenomes.RAST.CDS.3064 or Ochrobactrum_A_rhizosphaerae_MAG_01__testmultiplegenomes.RAST.CDS.2315

103. methionyl aminopeptidase (R_rxn12634)
   H2O + L glycinylglutamate <=> L-Glutamate + Glycine  (cytosol)
   Genes: (Ochrobactrum_A_rhizosphaerae_MAG_01__testmultiplegenomes.RAST.CDS.2260 or Ochrobactrum_A_rhizosphaerae_MAG_01__testmultiplegenomes.RAST.CDS.1027 or Ochrobactrum_A_rhizosphaerae_MAG_01__testmultiplegenomes.RAST.CDS.465) or Ochrobactrum_A_rhizosphaerae_MAG_01__testmultiplegenomes.RAST.CDS.1106 or Ochrobactrum_A_rhizosphaerae_MAG_01__testmultiplegenomes.RAST.CDS.3064 or Ochrobactrum_A_rhizosphaerae_MAG_01__testmultiplegenomes.RAST.CDS.2315

104. 10 Formyltetrahydrofolate L glutamate ligase ADP forming (R_rxn01210), EC 6.3.2.12, 6.3.2.17
   ATP + L-Glutamate + 10-Formyltetrahydrofolate => H+ + ADP + Phosphate + 10-Formyltetrahydrofolyl L-glutamate  (cytosol)
   Genes: Ochrobactrum_A_rhizosphaerae_MAG_01__testmultiplegenomes.RAST.CDS.900 and Ochrobactrum_A_rhizosphaerae_MAG_01__testmultiplegenomes.RAST.CDS.900

105. gamma glutamyltranspeptidase family protein (R_rxn02792), EC 2.3.2.2
   H+ + L-Glutamate + L-3-Cyanoalanine => H2O + CO2 + Gamma-Glutamyl-3-aminopropiononitrile  (cytosol)
   Genes: Ochrobactrum_A_rhizosphaerae_MAG_01__testmultiplegenomes.RAST.CDS.2964